Exchange/demand reaction in Klebsiella pneumoniae DMC0526
Subsystem of AGORA2 Klebsiella pneumoniae DMC0526, a genome-scale metabolic model of Klebsiella pneumoniae DMC0526, version 2.01. It holds 253 reactions and 113 genes.
Reactions are grouped by the subsystem they have in other AGORA2 strains.

reaction | equation | compartment | EC | gene rule | PMID
DM_atp_c_: Demand for ATP, Cytosolic | ATP + H2O → ADP + H+ + phosphate | cytoplasm | - | - | -
dreplication: DNA replication | → DNA replication | cytoplasm | - | unknown gene and HK54_RS13955 and HK54_RS04985 and HK54_RS15640 and (HK54_RS25260 or HK54_RS06290 or WP_004152644.1) and HK54_RS18680 and (WP_002901763.1 or HK54_RS17785) and HK54_RS21705 and unknown gene and (HK54_RS18695 or WP_004173845.1) and HK54_RS23050 and unknown genes and (WP_002917631.1 or HK54_RS04785) and HK54_RS20990 and unknown genes and HK54_RS18685 and HK54_RS14140 and HK54_RS00320 and HK54_RS04950 and (HK54_RS23715 or WP_020314742.1) and unknown gene | -
pbiosynthesis: Protein biosynthesis | → Protein biosynthesis | cytoplasm | - | HK54_RS13270 and HK54_RS13060 and HK54_RS16430 and unknown gene and HK54_RS13005 and HK54_RS01970 and HK54_RS19245 and (HK54_RS15550 or HK54_RS0126940) and HK54_RS13000 and HK54_RS05720 and HK54_RS13095 and HK54_RS12975 and HK54_RS06460 and HK54_RS07905 and HK54_RS11775 and HK54_RS05445 and HK54_RS14385 and HK54_RS00365 and HK54_RS07910 and HK54_RS12995 and HK54_RS04155 and HK54_RS11765 and HK54_RS13030 and HK54_RS13035 and HK54_RS13050 and unknown gene and HK54_RS22150 and HK54_RS05725 and HK54_RS13965 and HK54_RS06770 and HK54_RS13085 and HK54_RS18675 and HK54_RS23070 and HK54_RS12980 and HK54_RS15805 and HK54_RS03985 and HK54_RS05450 and HK54_RS13285 and HK54_RS02150 and HK54_RS02140 and HK54_RS01465 and HK54_RS24100 and (HK54_RS08050 or HK54_RS03275) and HK54_RS11770 and HK54_RS01425 and HK54_RS13090 and HK54_RS13055 and HK54_RS13450 and HK54_RS12965 and HK54_RS11780 and HK54_RS22975 and HK54_RS02145 and unknown gene and HK54_RS13020 and HK54_RS13065 and HK54_RS03980 and HK54_RS13045 and HK54_RS10920 and HK54_RS13075 and HK54_RS12985 and HK54_RS04790 and HK54_RS16440 and HK54_RS04270 and HK54_RS13025 and HK54_RS06445 and HK54_RS11785 and HK54_RS06450 and (HK54_RS12935 or WP_002919147.1) and HK54_RS13015 and HK54_RS13010 and HK54_RS04160 and (HK54_RS23410 or HK54_RS15910) and (HK54_RS28985 or HK54_RS15555) and HK54_RS13040 and HK54_RS13080 and unknown gene and HK54_RS13070 | -
rtranscription: RNA transcription | → RNA transcription | cytoplasm | - | HK54_RS04865 and HK54_RS12970 and HK54_RS21920 and HK54_RS02135 and (HK54_RS0127970 or WP_004174339.1) and unknown gene and (HK54_RS04250 or WP_002918252.1) and HK54_RS11100 and HK54_RS13280 and unknown gene and (HK54_RS28675 or WP_004151535.1) and HK54_RS02130 and unknown gene | -
Boundary reactions, cytoplasm, leaves the system: 2-(Hydroxymethyl)phenol; 4-Hydroxy-benzyl alcohol; 5-deoxyribose; 5-Methylthio-D-ribose; S-Adenosyl-4-methylthio-2-oxobutanoate; Hydroquinone; Sodium; Biotin; 5-Deoxyadenosine; KDO(2)-lipid IV(A) with laurate; [ThiS protein].
Boundary reactions, cytoplasm, both ways: 4,5-dihydroxy-2,3-pentanedione; Produced biomass; 5,6-Dimethylbenzimidazole; Sulfur; Thiocarboxy-[ThiS protein].
Boundary reactions, extracellular, both ways: (S)-propane-1,2-diol; Propane-1,3-diol; 1,5-Diaminopentane; 2-Demethylmenaquinone 8; 2-Hydroxyphenylacetate; (3,4-dihydroxyphenyl)acetate; L-dopa; 3-Hydroxyphenylacetate; 4-Aminobutanoate; (4-hydroxyphenyl)acetaldehyde; 5-Aminosalicylic Acid (Mesalamine); 5-Fluorouracil; 7-Aminoclonazepam; chenodeoxycholate; L-cysteate(1-); L-arabinitol; Acetate; N-Acetyl-5-Aminosalicylic Acid; Acetaldehyde; N-acetyl-D-glucosamine; N-Acetylisoniazid; (R)-Acetoin; Adenosine; Adenosylcobalamin; 2-Oxoglutarate; D-alanine; L-alanine; L-alanyl-L-aspartate; L-alanyl-L-glutamine; L-alanyl-L-glutamate; L-alanylglycine; L-alanyl-L-histidine; L-alanyl-L-leucine; L-alanyl-L-threonine; Allantoin; 7-Amino Nitrozepam; L-arabinose; Arabinotriose; Arbutin; L-arginine; arsenite; arsenate; L-aspartate; (R)-3-hydroxybutyrate; R R 2 3 Butanediol; butanesulfonate; benzoate; Benzamide; calcium(2+); Cob(I)alamin; Cob(II)alamin; Cadmium; cellobiose; L-cysteinylglycine; Chloramphenicol; Choline; Cholate; Citrate; Chloride; Carbon dioxide; Co2+; cytosine; Cu2+; Cytidine; Clonazepam; 2-deoxyadenosine; deoxycholic acid; Deoxycytidine; Gemcitabine; 2,2-Difluorodeoxyuridine; glycochenodeoxycholate; Deoxyguanosine; 2,3-dihydroxicinnamic acid; 3-(2,3-Dihydroxyphenyl)propanoate; Diacetyl; Deoxyinosine; Dimethyl sulfide; Dimethyl sulfoxide; Dopamine; 2-deoxy-D-ribose; Deoxyuridine; Ethanolamine; ethanesulfonate; Ethanol; formaldehyde; 5-Fluorocytosine; Fe2+; Fe3+; Ferrichrome; Formate; D-Fructose; L-Fucose 1-phosphate; L-fucose; Fumarate; D-Glucose 6-phosphate; D-Galactose; D-Galactarate; D-Galactonate; galactitol; D-Galacturonate; D-Glucosamine; glycocholate; D-glucose; D-gluconate; D-glucarate(2-); D-glucuronate; L-glutamine; L-glutamate; Glycine; Glycyl-L-asparagine; Glycyl-L-aspartate; glycine betaine; Glycerol; Glycerol 3-phosphate; Gly-Cys; Glycyl-L-glutamine; Glycyl-L-glutamate; Glycylleucine; Glycyl-L-methionine; Glycylphenylalanine; Glycylproline; Glycyl-L-tyrosine; Guanosine; proton; Hydrogen; Water; Hexadecanoate (n-C16:0); hexanesulfonate; Hg2+; L-histidine; Hypoxanthine; L-isoleucine; myo-inositol; Inosine; Isethionic acid; Isoniazid; potassium; Kestose (2 fru, 1 glc inulin-type fructo-oligosaccharide); Kestopentaose (4 fru, 1 glc inulin-type fructo-oligosaccharide); Kestotetraose (3 fru, 1 glc inulin-type fructo-oligosaccharide); D-lactate; L-lactate; Lactulose; Lactose; L-leucine; L-lysine; L-malate; Maltose; Maltohexaose; maltotriose.
Boundary reactions, extracellular, both ways: D-Mannose; D-Mannose 6-phosphate; mannotriose (beta-1,4); Melibiose; methanol; D-Methionine; L-methionine; L-methionyl-L-alanine; L-methionine-R-sulfoxide; L-Methionine Sulfoxide; magnesium; methylammonium; Mn2+; D-Mannitol; 3-(n-Morpholino)Propanesulfonic Acid; Menaquinone 8; methanesulfonate; Sodium; Nicotinate; Nicotinamide; Nitrosochloramphenicol; Ammonium; nickel; NMN; Nitrite; Nitrate; Nitrazepam, Benzalin, Neozepam; O2; octadecanoate (n-C18:0); Ornithine; oxalate(2-); Lead; p-Cresol; L-phenylalanine; Protoheme; hydrogenphosphate; Pimelate; (R)-Pantothenate; Diphosphate; Phenylpropanoate; L-proline; Putrescine; R406; R788 (Fostamatinib); Raffinose; D-ribose; Riboflavin; L-Rhamnose; Salicin; D-glucitol; D-serine; L-serine; Siroheme; sulfate; Spermidine; L-Sorbose; Stachyose; Succinate; Sucrose; sulfoacetate; Taurine; taurocholate; taurochenodeoxycholate; Taurodeoxycholic acid; Thiamin; L-threonine; Thymidine; trimethylamine; Trimethylamine N-oxide; Trehalose; L-tryptophan; thiosulfate(2-); tetradecanoate (n-C14:0); Tyramine; L-tyrosine; uracil; Urea; Uridine; L-valine; Xanthine; aldehydo-D-xylose; Xylooligosaccharide, xylotetraose; Zinc.

Genes: HK54_RS13955, HK54_RS04985, HK54_RS15640, HK54_RS25260, HK54_RS06290, WP_004152644.1, HK54_RS18680, WP_002901763.1, HK54_RS17785, HK54_RS21705, HK54_RS18695, WP_004173845.1, HK54_RS23050, WP_002917631.1, HK54_RS04785, HK54_RS20990, HK54_RS18685, HK54_RS14140, HK54_RS00320, HK54_RS04950, HK54_RS23715, WP_020314742.1, HK54_RS13270, HK54_RS13060, HK54_RS16430, HK54_RS13005, HK54_RS01970, HK54_RS19245, HK54_RS15550, HK54_RS0126940, HK54_RS13000, HK54_RS05720, HK54_RS13095, HK54_RS12975, HK54_RS06460, HK54_RS07905, HK54_RS11775, HK54_RS05445, HK54_RS14385, HK54_RS00365, HK54_RS07910, HK54_RS12995, HK54_RS04155, HK54_RS11765, HK54_RS13030, HK54_RS13035, HK54_RS13050, HK54_RS22150, HK54_RS05725, HK54_RS13965, HK54_RS06770, HK54_RS13085, HK54_RS18675, HK54_RS23070, HK54_RS12980, HK54_RS15805, HK54_RS03985, HK54_RS05450, HK54_RS13285, HK54_RS02150, HK54_RS02140, HK54_RS01465, HK54_RS24100, HK54_RS08050, HK54_RS03275, HK54_RS11770, HK54_RS01425, HK54_RS13090, HK54_RS13055, HK54_RS13450, HK54_RS12965, HK54_RS11780, HK54_RS22975, HK54_RS02145, HK54_RS13020, HK54_RS13065, HK54_RS03980, HK54_RS13045, HK54_RS10920, HK54_RS13075, HK54_RS12985, HK54_RS04790, HK54_RS16440, HK54_RS04270, HK54_RS13025, HK54_RS06445, HK54_RS11785, HK54_RS06450, HK54_RS12935, WP_002919147.1, HK54_RS13015, HK54_RS13010, HK54_RS04160, HK54_RS23410, HK54_RS15910, HK54_RS28985, HK54_RS15555, HK54_RS13040, HK54_RS13080, HK54_RS13070, HK54_RS04865, HK54_RS12970, HK54_RS21920, HK54_RS02135, HK54_RS0127970, WP_004174339.1, HK54_RS04250, WP_002918252.1, HK54_RS11100, HK54_RS13280, HK54_RS28675, WP_004151535.1, HK54_RS02130